# Biosynthesis of secondary metabolites - Arcobacter sp. L (part 2 of 2)
KEGG pathway arc01110
Organism: Arcobacter sp. L (Prokaryotes > Bacteria > Campylobacterota > Arcobacter)
Projected from a reference pathway through KEGG orthologs, so not all of it need apply to this organism.

Further reactions
trans,trans-Farnesyl diphosphate <=> all-trans-Octaprenyl diphosphate. trans,trans-Farnesyl diphosphate + 5 Isopentenyl diphosphate <=> all-trans-Octaprenyl diphosphate + 5 Diphosphate (R09248, EC 2.5.1.90). Catalysed by octaprenyl-diphosphate synthase: ABLL_0519.
Acyl-carrier protein + Malonyl-CoA <=> Malonyl-[acyl-carrier protein]. Malonyl-CoA + Acyl-carrier protein <=> CoA + Malonyl-[acyl-carrier protein] (R01626, EC 2.3.1.39). Catalysed by [acyl-carrier-protein] S-malonyltransferase: ABLL_2062.
Acetyl-CoA <=> Malonyl-CoA. ATP + Acetyl-CoA + HCO3- <=> ADP + Orthophosphate + Malonyl-CoA (R00742, EC 6.4.1.2). Catalysed by acetyl-CoA carboxylase, biotin carboxylase subunit: ABLL_0128; acetyl-CoA carboxylase carboxyl transferase subunit alpha: ABLL_2539; acetyl-CoA carboxylase carboxyl transferase subunit beta: ABLL_0592; acetyl-CoA carboxylase biotin carboxyl carrier protein: ABLL_0127.
Acetate <=> Acetyl-CoA. ATP + Acetate + CoA <=> AMP + Diphosphate + Acetyl-CoA (R00235, EC 6.2.1.1). Catalysed by acetyl-CoA synthetase: ABLL_2356.
Propanoyl-CoA + Acetyl-CoA <=> 2-Methylacetoacetyl-CoA. Propanoyl-CoA + Acetyl-CoA <=> CoA + 2-Methylacetoacetyl-CoA (R00927, EC 2.3.1.16). Catalysed by acetyl-CoA acyltransferase: ABLL_1921.
Acetaldehyde <=> Acetate. Acetaldehyde + NADP+ + H2O <=> Acetate + NADPH + H+ (R00711, EC 1.2.1.-). Catalysed by aldehyde dehydrogenase: ABLL_0509.
Malonyl-CoA <=> Dodecanoyl-[acyl-carrier protein]. Malonyl-CoA + Acetyl-CoA <=> Dodecanoyl-[acyl-carrier protein] (R11671). Catalysed by 3-oxoacyl-[acyl-carrier protein] reductase: ABLL_2536; enoyl-[acyl-carrier protein] reductase I: ABLL_2606; [acyl-carrier-protein] S-malonyltransferase: ABLL_2062.
L-Aspartate <=> Oxaloacetate. L-Aspartate + 2-Oxoglutarate <=> Oxaloacetate + L-Glutamate (R00355, EC 2.6.1.1). Catalysed by aspartate aminotransferase: ABLL_1145.
Oxaloacetate <=> Phosphoenolpyruvate. ATP + Oxaloacetate <=> ADP + Phosphoenolpyruvate + CO2 (R00341, EC 4.1.1.49). Catalysed by phosphoenolpyruvate carboxykinase (ATP): ABLL_1555.
Pyruvate <=> Phosphoenolpyruvate. ATP + Pyruvate <=> ADP + Phosphoenolpyruvate (R00200, EC 2.7.1.40). Catalysed by pyruvate kinase: ABLL_0393.
Pyruvate <=> Acetyl-CoA. Pyruvate + CoA + NAD+ <=> Acetyl-CoA + CO2 + NADH + H+ (R00209, EC 1.2.1.104). Catalysed by pyruvate dehydrogenase E1 component: ABLL_1681; dihydrolipoyl dehydrogenase: ABLL_1683; pyruvate dehydrogenase E2 component (dihydrolipoyllysine-residue acetyltransferase): ABLL_1682.
Pyruvate <=> Acetyl-CoA. 2 Reduced ferredoxin + Acetyl-CoA + CO2 + 2 H+ <=> 2 Oxidized ferredoxin + Pyruvate + CoA (R01196, EC 1.2.7.1, 1.2.7.11). Catalysed by pyruvate ferredoxin oxidoreductase alpha subunit: ABLL_0241; pyruvate ferredoxin oxidoreductase beta subunit: ABLL_0240; pyruvate ferredoxin oxidoreductase delta subunit: ABLL_0242; 2-oxoglutarate/2-oxoacid ferredoxin oxidoreductase subunit alpha: ABLL_1091; 2-oxoglutarate/2-oxoacid ferredoxin oxidoreductase subunit beta: ABLL_1090.
4-Coumarate <=> 4-Hydroxystyrene. 4-Coumarate <=> 4-Hydroxystyrene + CO2 (R02952, EC 4.1.1.102). Catalysed by flavin prenyltransferase: ABLL_1221.
L-Tyrosine <=> 3-(4-Hydroxyphenyl)pyruvate. L-Tyrosine + 2-Oxoglutarate <=> 3-(4-Hydroxyphenyl)pyruvate + L-Glutamate (R00734, EC 2.6.1.1, 2.6.1.9). Catalysed by aspartate aminotransferase: ABLL_1145; histidinol-phosphate aminotransferase: ABLL_2603.
Dimethylallyl diphosphate <=> tRNA containing 6-isopentenyladenosine. Dimethylallyl diphosphate + tRNA adenine <=> Diphosphate + tRNA containing 6-isopentenyladenosine (R01122, EC 2.5.1.75). Catalysed by tRNA dimethylallyltransferase: ABLL_0169.
Dimethylallyl diphosphate <=> 1-Hydroxy-2-methyl-2-butenyl 4-diphosphate. Dimethylallyl diphosphate + 2 Oxidized ferredoxin + H2O <=> 1-Hydroxy-2-methyl-2-butenyl 4-diphosphate + 2 Reduced ferredoxin + 2 H+ (R08210, EC 1.17.7.4). Catalysed by 4-hydroxy-3-methylbut-2-en-1-yl diphosphate reductase: ABLL_2544.
Chorismate <=> 3-[(1-Carboxyvinyl)oxy]benzoate. Chorismate <=> 3-[(1-Carboxyvinyl)oxy]benzoate + H2O (R10666, EC 4.2.1.151). Catalysed by chorismate dehydratase: ABLL_2488.
3-[(1-Carboxyvinyl)oxy]benzoate <=> 6-Amino-6-deoxyfutalosine. S-Adenosyl-L-methionine + 3-[(1-Carboxyvinyl)oxy]benzoate + H2O <=> 6-Amino-6-deoxyfutalosine + L-Methionine + HCO3- (R10667, EC 2.5.1.120). Catalysed by aminodeoxyfutalosine synthase: ABLL_0385.
6-Amino-6-deoxyfutalosine <=> Dehypoxanthine futalosine. 6-Amino-6-deoxyfutalosine + H2O <=> Dehypoxanthine futalosine + Adenine (R10668, EC 3.2.2.30). Catalysed by adenosylhomocysteine/aminodeoxyfutalosine nucleosidase: ABLL_2061.
Dehypoxanthine futalosine <=> Cyclic dehypoxanthine futalosine. Dehypoxanthine futalosine + S-Adenosyl-L-methionine <=> Cyclic dehypoxanthine futalosine + 5'-Deoxyadenosine + L-Methionine (R08588, EC 1.21.98.1). Catalysed by cyclic dehypoxanthinyl futalosine synthase: ABLL_1539.
Cyclic dehypoxanthine futalosine <=> 1,4-Dihydroxy-6-naphthoate. Cyclic dehypoxanthine futalosine <=> 1,4-Dihydroxy-6-naphthoate + Glycerone (R08589, EC 4.1.99.29). Catalysed by 5,8-dihydroxy-2-naphthoate synthase: ABLL_2699.
6-Amino-6-deoxyfutalosine <=> Futalosine. 6-Amino-6-deoxyfutalosine + H2O <=> Futalosine + Ammonia (R10695, EC 3.5.4.40). Catalysed by aminodeoxyfutalosine deaminase: ABLL_0629.
Isochorismate <=> Salicylate. Isochorismate <=> Salicylate + Pyruvate (R06602, EC 4.2.99.21). Catalysed by isochorismate pyruvate lyase: ABLL_1697.
2-Oxoglutarate <=> Succinyl-CoA. 2 Reduced ferredoxin + Succinyl-CoA + CO2 + 2 H+ <=> 2 Oxidized ferredoxin + 2-Oxoglutarate + CoA (R01197, EC 1.2.7.11, 1.2.7.3). Catalysed by 2-oxoglutarate/2-oxoacid ferredoxin oxidoreductase subunit alpha: ABLL_1091; 2-oxoglutarate/2-oxoacid ferredoxin oxidoreductase subunit beta: ABLL_1090; 2-oxoglutarate ferredoxin oxidoreductase subunit delta: ABLL_1092; 2-oxoglutarate ferredoxin oxidoreductase subunit gamma: ABLL_1089.
2-Oxoglutarate <=> Succinyl-CoA. 2-Oxoglutarate + CoA + NAD+ <=> Succinyl-CoA + CO2 + NADH + H+ (R08549, EC 1.2.1.105). Catalysed by dihydrolipoyl dehydrogenase: ABLL_1683.
L-Glutamate <=> 2-Oxoglutarate. 2 L-Glutamate + NADP+ <=> L-Glutamine + 2-Oxoglutarate + NADPH + H+ (R00114, EC 1.4.1.13). Catalysed by glutamate synthase (NADPH) large chain: ABLL_2302; glutamate synthase (NADPH) small chain: ABLL_2301.
L-Glutamate <=> L-Glutamyl 5-phosphate. ATP + L-Glutamate <=> ADP + L-Glutamyl 5-phosphate (R00239, EC 2.7.2.11). Catalysed by glutamate 5-kinase: ABLL_2083.
L-Glutamate <=> N-Acetyl-L-glutamate. Acetyl-CoA + L-Glutamate <=> CoA + N-Acetyl-L-glutamate (R00259, EC 2.3.1.1). Catalysed by amino-acid N-acetyltransferase: ABLL_1235; glutamate N-acetyltransferase / amino-acid N-acetyltransferase: ABLL_2284.
N-Acetyl-L-glutamate <=> N-Acetyl-L-glutamate 5-phosphate. ATP + N-Acetyl-L-glutamate <=> ADP + N-Acetyl-L-glutamate 5-phosphate (R02649, EC 2.7.2.8). Catalysed by acetylglutamate kinase: ABLL_2524.
L-Glutamate + L-Aspartate 4-semialdehyde <=> 2-Oxoglutarate + L-2,4-Diaminobutanoate (R06977, EC 2.6.1.76). Catalysed by diaminobutyrate-2-oxoglutarate transaminase: ABLL_2143.
Uroporphyrinogen I <=> Coproporphyrinogen I. Uroporphyrinogen I <=> Coproporphyrinogen I + 4 CO2 (R04972, EC 4.1.1.37). Catalysed by uroporphyrinogen decarboxylase: ABLL_2279.
Heme <=> Biliverdin-IX-delta. Heme + 3 Reduced acceptor + 3 Oxygen <=> Biliverdin-IX-delta + CO + Fe2+ + 3 Acceptor + 3 H2O (R11816, EC 1.14.99.58). Catalysed by heme oxygenase (biliverdin-IX-beta and delta-forming): ABLL_1195.
3-Phospho-D-glycerate <=> 3-Phospho-D-glyceroyl phosphate. ATP + 3-Phospho-D-glycerate <=> ADP + 3-Phospho-D-glyceroyl phosphate (R01512, EC 2.7.2.3). Catalysed by phosphoglycerate kinase: ABLL_2608.
3-Phospho-D-glycerate <=> 3-Phosphonooxypyruvate. 3-Phospho-D-glycerate + NAD+ <=> 3-Phosphonooxypyruvate + NADH + H+ (R01513, EC 1.1.1.95). Catalysed by D-3-phosphoglycerate dehydrogenase / 2-oxoglutarate reductase: ABLL_2546.
L-Serine <=> Pyruvate. L-Serine <=> Pyruvate + Ammonia (R00220, EC 4.3.1.19). Catalysed by threonine dehydratase: ABLL_2520.
L-Serine <=> O-Phospho-L-serine. O-Phospho-L-serine + H2O <=> L-Serine + Orthophosphate (R00582, EC 3.1.3.3). Catalysed by phosphoserine phosphatase: ABLL_0357.
L-Cystathionine <=> L-Homocysteine. L-Cystathionine + H2O <=> L-Homocysteine + Ammonia + Pyruvate (R01286, EC 4.4.1.13). Catalysed by cysteine-S-conjugate beta-lyase: ABLL_2206; cysteine-S-conjugate beta-lyase: ABLL_0459.
L-Homocysteine <=> L-Methionine. 5-Methyltetrahydrofolate + L-Homocysteine <=> Tetrahydrofolate + L-Methionine (R00946, EC 2.1.1.13). Catalysed by 5-methyltetrahydrofolate--homocysteine methyltransferase: ABLL_0218.
2-(2'-Methylthio)ethylmalic acid <=> 3-(2'-Methylthio)ethylmalic acid (R08620, EC 4.2.1.170). Catalysed by 3-isopropylmalate/(R)-2-methylmalate dehydratase large subunit: ABLL_0262.
2-Oxo-5-methylthiopentanoic acid <=> Homomethionine. 2-Oxo-5-methylthiopentanoic acid + L-Amino acid <=> Homomethionine + 2-Oxo acid (R08622, EC 2.6.1.-). Catalysed by branched-chain amino acid aminotransferase: ABLL_0214.
L-Homocysteine <=> L-Methionine. 5-Methyltetrahydropteroyltri-L-glutamate + L-Homocysteine <=> Tetrahydropteroyltri-L-glutamate + L-Methionine (R04405, EC 2.1.1.14). Catalysed by 5-methyltetrahydropteroyltriglutamate--homocysteine methyltransferase: ABLL_2519.
2-Phospho-D-glycerate <=> Phosphoenolpyruvate. 2-Phospho-D-glycerate <=> Phosphoenolpyruvate + H2O (R00658, EC 4.2.1.11). Catalysed by enolase 1/2/3: ABLL_2691.
2-Phospho-D-glycerate <=> 3-Phospho-D-glycerate (R01518, EC 5.4.2.12). Catalysed by 2,3-bisphosphoglycerate-independent phosphoglycerate mutase: ABLL_2480.
Ammonia <=> L-Glutamine. L-Glutamine + H2O <=> L-Glutamate + Ammonia (R00256, EC 3.5.1.2, 6.3.5.5). Catalysed by glutaminase: ABLL_2841; carbamoyl-phosphate synthase large subunit: ABLL_1272; carbamoyl-phosphate synthase small subunit: ABLL_0202; phosphoribosylformylglycinamidine synthase subunit PurQ / glutaminase: ABLL_2617.
L-Proline <=> (S)-1-Pyrroline-5-carboxylate. L-Proline + NAD+ <=> (S)-1-Pyrroline-5-carboxylate + NADH + H+ (R01248, EC 1.5.1.2). Catalysed by pyrroline-5-carboxylate reductase: ABLL_0720.
L-Proline <=> (S)-1-Pyrroline-5-carboxylate. L-Proline + NADP+ <=> (S)-1-Pyrroline-5-carboxylate + NADPH + H+ (R01251, EC 1.5.1.2). Catalysed by pyrroline-5-carboxylate reductase: ABLL_0720.
CDP-diacylglycerol <=> Phosphatidylserine. CDP-diacylglycerol + L-Serine <=> CMP + Phosphatidylserine (R01800, EC 2.7.8.8). Catalysed by CDP-diacylglycerol---serine O-phosphatidyltransferase: ABLL_1494.
Phosphatidylserine <=> Phosphatidylethanolamine. Phosphatidylserine <=> Phosphatidylethanolamine + CO2 (R02055, EC 4.1.1.65). Catalysed by phosphatidylserine decarboxylase: ABLL_2662.
Phosphatidate <=> CDP-diacylglycerol. CTP + Phosphatidate <=> Diphosphate + CDP-diacylglycerol (R01799, EC 2.7.7.41). Catalysed by phosphatidate cytidylyltransferase: ABLL_0274, ABLL_0321.
Phosphatidate <=> 1-Acyl-sn-glycerol 3-phosphate. Phosphatidate + CoA <=> 1-Acyl-sn-glycerol 3-phosphate + Acyl-CoA (R02241, EC 2.3.1.51). Catalysed by 1-acyl-sn-glycerol-3-phosphate acyltransferase: ABLL_1165, ABLL_2615.
1,2-Diacyl-sn-glycerol <=> Phosphatidate. ATP + 1,2-Diacyl-sn-glycerol <=> ADP + Phosphatidate (R02240, EC 2.7.1.107). Catalysed by diacylglycerol kinase (ATP): ABLL_2829.
Phosphatidylcholine <=> (9Z,12Z,15Z)-Octadecatrienoic acid. Phosphatidylcholine + H2O <=> 1-Acyl-sn-glycero-3-phosphocholine + (9Z,12Z,15Z)-Octadecatrienoic acid (R07859, EC 3.1.1.4). Catalysed by phospholipase A1/A2: ABLL_1084.
Phosphatidylcholine <=> (9Z,12Z,15Z)-Octadecatrienoic acid. Phosphatidylcholine + H2O <=> 2-Acyl-sn-glycero-3-phosphocholine + (9Z,12Z,15Z)-Octadecatrienoic acid (R07860, EC 3.1.1.32). Catalysed by phospholipase A1/A2: ABLL_1084.
ADP <=> ATP. ATP + NDP <=> ADP + Nucleoside triphosphate (R00331, EC 2.7.4.6). Catalysed by nucleoside-diphosphate kinase: ABLL_0408.
L-Glutamate 5-semialdehyde <=> L-Glutamyl 5-phosphate. L-Glutamate 5-semialdehyde + Orthophosphate + NADP+ <=> L-Glutamyl 5-phosphate + NADPH + H+ (R03313, EC 1.2.1.41). Catalysed by glutamate-5-semialdehyde dehydrogenase: ABLL_2252.
N-Acetyl-L-glutamate 5-semialdehyde <=> N-Acetyl-L-glutamate 5-phosphate. N-Acetyl-L-glutamate 5-semialdehyde + Orthophosphate + NADP+ <=> N-Acetyl-L-glutamate 5-phosphate + NADPH + H+ (R03443, EC 1.2.1.38). Catalysed by N-acetyl-gamma-glutamyl-phosphate reductase: ABLL_1237.
S-Adenosylmethioninamine + Putrescine <=> Spermidine. S-Adenosylmethioninamine + Putrescine <=> 5'-Methylthioadenosine + Spermidine (R01920, EC 2.5.1.16). Catalysed by spermidine synthase: ABLL_0190.
sn-Glycerol 3-phosphate <=> Glycerone phosphate. sn-Glycerol 3-phosphate + NAD+ <=> Glycerone phosphate + NADH + H+ (R00842, EC 1.1.1.94). Catalysed by glycerol-3-phosphate dehydrogenase (NAD(P)+): ABLL_0097.
sn-Glycerol 3-phosphate <=> Glycerone phosphate. sn-Glycerol 3-phosphate + NADP+ <=> Glycerone phosphate + NADPH + H+ (R00844, EC 1.1.1.94). Catalysed by glycerol-3-phosphate dehydrogenase (NAD(P)+): ABLL_0097.
sn-Glycerol 3-phosphate <=> Glycerone phosphate. sn-Glycerol 3-phosphate + FAD <=> Glycerone phosphate + FADH2 (R00848, EC 1.1.5.3). Catalysed by glycerol-3-phosphate dehydrogenase: ABLL_0772.
sn-Glycerol 3-phosphate <=> 1-Acyl-sn-glycerol 3-phosphate. Acyl phosphate + sn-Glycerol 3-phosphate <=> 1-Acyl-sn-glycerol 3-phosphate + Orthophosphate (R12241, EC 2.3.1.275). Catalysed by acyl phosphate:glycerol-3-phosphate acyltransferase: ABLL_2560.
D-Ribulose 5-phosphate <=> D-Xylulose 5-phosphate (R01529, EC 5.1.3.1). Catalysed by ribulose-phosphate 3-epimerase: ABLL_1085.
2-Polyprenyl-6-methoxy-1,4-benzoquinone <=> 2-Polyprenyl-3-methyl-6-methoxy-1,4-benzoquinone. 2-Polyprenyl-6-methoxy-1,4-benzoquinone + S-Adenosyl-L-methionine <=> 2-Polyprenyl-3-methyl-6-methoxy-1,4-benzoquinone + S-Adenosyl-L-homocysteine (R08774). Catalysed by demethylmenaquinone methyltransferase / 2-methoxy-6-polyprenyl-1,4-benzoquinol methylase: ABLL_0566.
D-Fructose 1,6-bisphosphate <=> Glycerone phosphate + D-Glyceraldehyde 3-phosphate (R01068, EC 4.1.2.13). Catalysed by fructose-bisphosphate aldolase, class II: ABLL_0506.
D-Glyceraldehyde 3-phosphate <=> Glycerone phosphate (R01015, EC 5.3.1.1). Catalysed by triosephosphate isomerase (TIM): ABLL_2607.
D-Glyceraldehyde 3-phosphate <=> 3-Phospho-D-glyceroyl phosphate. D-Glyceraldehyde 3-phosphate + Orthophosphate + NAD+ <=> 3-Phospho-D-glyceroyl phosphate + NADH + H+ (R01061, EC 1.2.1.12). Catalysed by glyceraldehyde 3-phosphate dehydrogenase (phosphorylating): ABLL_2609.
D-Glyceraldehyde 3-phosphate + D-Fructose 6-phosphate <=> D-Erythrose 4-phosphate + D-Xylulose 5-phosphate. D-Fructose 6-phosphate + D-Glyceraldehyde 3-phosphate <=> D-Erythrose 4-phosphate + D-Xylulose 5-phosphate (R01067, EC 2.2.1.1). Catalysed by transketolase: ABLL_0304.
D-Glyceraldehyde 3-phosphate + Sedoheptulose 7-phosphate <=> D-Xylulose 5-phosphate + D-Ribose 5-phosphate. Sedoheptulose 7-phosphate + D-Glyceraldehyde 3-phosphate <=> D-Ribose 5-phosphate + D-Xylulose 5-phosphate (R01641, EC 2.2.1.1). Catalysed by transketolase: ABLL_0304.
D-Ribose 5-phosphate <=> 5-Phospho-alpha-D-ribose 1-diphosphate. ATP + D-Ribose 5-phosphate <=> AMP + 5-Phospho-alpha-D-ribose 1-diphosphate (R01049, EC 2.7.6.1). Catalysed by ribose-phosphate pyrophosphokinase: ABLL_0623.
D-Ribose 5-phosphate <=> D-Ribulose 5-phosphate (R01056, EC 5.3.1.6). Catalysed by ribose 5-phosphate isomerase B: ABLL_0777.
D-Glyceraldehyde 3-phosphate + Sedoheptulose 7-phosphate <=> D-Erythrose 4-phosphate + D-Fructose 6-phosphate. Sedoheptulose 7-phosphate + D-Glyceraldehyde 3-phosphate <=> D-Erythrose 4-phosphate + D-Fructose 6-phosphate (R08575, EC 2.2.1.2). Catalysed by transaldolase: ABLL_0358.
D-Fructose 6-phosphate <=> D-Fructose 1,6-bisphosphate. D-Fructose 1,6-bisphosphate + H2O <=> D-Fructose 6-phosphate + Orthophosphate (R00762, EC 3.1.3.11). Catalysed by fructose-1,6-bisphosphatase I: ABLL_1547.
L-2-Aminoadipate <=> 2-Oxoadipate. L-2-Aminoadipate + 2-Oxoglutarate <=> 2-Oxoadipate + L-Glutamate (R01939, EC 2.6.1.39). Catalysed by 2-aminoadipate transaminase: ABLL_2512.
2-Oxoadipate <=> Glutaryl-CoA. 2-Oxoadipate + CoA + NAD+ <=> Glutaryl-CoA + CO2 + NADH + H+ (R01933, EC 1.2.1.-). Catalysed by dihydrolipoyl dehydrogenase: ABLL_1683.
Indole <=> L-Tryptophan. L-Serine + Indole <=> L-Tryptophan + H2O (R00674, EC 4.2.1.20). Catalysed by tryptophan synthase alpha chain: ABLL_2271; tryptophan synthase beta chain: ABLL_0829, ABLL_1623.
Urea <=> Urea-1-carboxylate. ATP + Urea + HCO3- <=> ADP + Orthophosphate + Urea-1-carboxylate (R00774, EC 6.3.4.6). Catalysed by urea/guanidine carboxylase: ABLL_1820.
Urea-1-carboxylate <=> CO2. Urea-1-carboxylate + H2O <=> 2 CO2 + 2 Ammonia (R00005, EC 3.5.1.54). Catalysed by allophanate hydrolase: ABLL_1819.
L-Arginine <=> Agmatine. L-Arginine <=> Agmatine + CO2 (R00566, EC 4.1.1.19). Catalysed by arginine decarboxylase: ABLL_1217.
Agmatine <=> Putrescine. Agmatine + H2O <=> Putrescine + Urea (R01157, EC 3.5.3.11). Catalysed by agmatinase: ABLL_2050.
Agmatine <=> N1-[(S)-3-amino-3-carboxypropyl]agmatine. N1-[(S)-3-amino-3-carboxypropyl]agmatine + NADP+ + H2O <=> Agmatine + L-Aspartate 4-semialdehyde + NADPH + H+ (R13291, EC 1.5.1.55). Catalysed by carboxyaminopropylagmatine dehydrogenase: ABLL_2163.
N1-[(S)-3-amino-3-carboxypropyl]agmatine <=> N1-(3-Aminopropyl)agmatine. N1-[(S)-3-amino-3-carboxypropyl]agmatine <=> N1-(3-Aminopropyl)agmatine + CO2 (R13284, EC 4.1.1.127). Catalysed by carboxyaminopropylagmatine decarboxylase: ABLL_2161.
Prephenate <=> 3-(4-Hydroxyphenyl)pyruvate. Prephenate + NAD+ <=> 3-(4-Hydroxyphenyl)pyruvate + CO2 + NADH + H+ (R01728, EC 1.3.1.12). Catalysed by prephenate dehydrogenase: ABLL_1537.
Isocitrate <=> Oxalosuccinate. Isocitrate + NADP+ <=> Oxalosuccinate + NADPH + H+ (R01899, EC 1.1.1.42). Catalysed by isocitrate dehydrogenase: ABLL_1391.
Oxalosuccinate <=> 2-Oxoglutarate. Oxalosuccinate <=> 2-Oxoglutarate + CO2 (R00268, EC 1.1.1.42). Catalysed by isocitrate dehydrogenase: ABLL_1391.
(S)-Malate <=> Oxaloacetate. (S)-Malate + Quinone <=> Oxaloacetate + Hydroquinone (R00361, EC 1.1.5.4). Catalysed by malate dehydrogenase (quinone): ABLL_0648.
(S)-Malate <=> Fumarate. (S)-Malate <=> Fumarate + H2O (R01082, EC 4.2.1.2). Catalysed by fumarate hydratase, class I: ABLL_2359; fumarate hydratase, class II: ABLL_0849.
D-Glucose 1-phosphate <=> alpha-D-Glucose 6-phosphate (R00959, EC 5.4.2.2). Catalysed by phosphomannomutase / phosphoglucomutase: ABLL_1070, ABLL_2259.
alpha-D-Glucose 6-phosphate <=> beta-D-Glucose 6-phosphate (R02739, EC 5.3.1.9). Catalysed by glucose-6-phosphate isomerase: ABLL_1068.
alpha-D-Glucose 6-phosphate <=> beta-D-Fructose 6-phosphate (R02740, EC 5.3.1.9). Catalysed by glucose-6-phosphate isomerase: ABLL_1068.
alpha-D-Glucose 6-phosphate <=> D-Fructose 6-phosphate (R13199, EC 5.3.1.9). Catalysed by glucose-6-phosphate isomerase: ABLL_1068.
D-Glucose 1-phosphate <=> D-Glucose 6-phosphate (R08639, EC 5.4.2.2). Catalysed by phosphomannomutase / phosphoglucomutase: ABLL_1070, ABLL_2259.
D-Glucose 6-phosphate <=> D-Fructose 6-phosphate (R00771, EC 5.3.1.9). Catalysed by glucose-6-phosphate isomerase: ABLL_1068.
1D-myo-Inositol 3-phosphate <=> myo-Inositol. 1D-myo-Inositol 3-phosphate + H2O <=> myo-Inositol + Orthophosphate (R01187, EC 3.1.3.25). Catalysed by myo-inositol-1(or 4)-monophosphatase: ABLL_0587, ABLL_2300.
L-Homoserine <=> O-Succinyl-L-homoserine. Succinyl-CoA + L-Homoserine <=> CoA + O-Succinyl-L-homoserine (R01777, EC 2.3.1.46). Catalysed by homoserine O-acetyltransferase/O-succinyltransferase: ABLL_1267.
O-Succinyl-L-homoserine <=> Succinate + L-Cystathionine. O-Succinyl-L-homoserine + L-Cysteine <=> L-Cystathionine + Succinate (R03260, EC 2.5.1.48). Catalysed by cystathionine gamma-synthase: ABLL_2207.
Succinate <=> Fumarate. Quinone + Succinate <=> Hydroquinone + Fumarate (R02164, EC 1.3.5.1). Catalysed by succinate dehydrogenase flavoprotein subunit: ABLL_0443; succinate dehydrogenase iron-sulfur subunit: ABLL_0442; succinate dehydrogenase subunit C: ABLL_0444.
L-Threonine <=> 2-Oxobutanoate. L-Threonine <=> 2-Oxobutanoate + Ammonia (R00996, EC 4.3.1.19). Catalysed by threonine dehydratase: ABLL_2520.
Fe-coproporphyrin III <=> Coproporphyrin III. Fe-coproporphyrin III + 2 H+ <=> Coproporphyrin III + Fe2+ (R11329, EC 4.99.1.9). Catalysed by protoporphyrin/coproporphyrin ferrochelatase: ABLL_0669, ABLL_1730.
Aminofructose 6-phosphate <=> Iminoerythrose 4-phosphate. Aminofructose 6-phosphate + D-Ribose 5-phosphate <=> Iminoerythrose 4-phosphate + Sedoheptulose 7-phosphate (R06590, EC 2.2.1.1). Catalysed by transketolase: ABLL_0304.
AMP <=> ADP. ATP + AMP <=> 2 ADP (R00127, EC 2.7.4.3). Catalysed by adenylate kinase: ABLL_1003, ABLL_1004.
IMP <=> 1-(5'-Phosphoribosyl)-5-formamido-4-imidazolecarboxamide. IMP + H2O <=> 1-(5'-Phosphoribosyl)-5-formamido-4-imidazolecarboxamide (R01127, EC 3.5.4.10). Catalysed by phosphoribosylaminoimidazolecarboxamide formyltransferase / IMP cyclohydrolase: ABLL_2136.
IMP <=> Xanthosine 5'-phosphate. IMP + NAD+ + H2O <=> Xanthosine 5'-phosphate + NADH + H+ (R01130, EC 1.1.1.205). Catalysed by IMP dehydrogenase: ABLL_1768.
Xanthosine 5'-phosphate <=> Xanthine. Xanthosine 5'-phosphate + Diphosphate <=> Xanthine + 5-Phospho-alpha-D-ribose 1-diphosphate (R02142, EC 2.4.2.22). Catalysed by xanthine phosphoribosyltransferase: ABLL_1072.
Xanthosine 5'-phosphate <=> Xanthosine. Xanthosine 5'-phosphate + H2O <=> Xanthosine + Orthophosphate (R02719, EC 3.1.3.5). Catalysed by 5'-nucleotidase: ABLL_2094; 5'/3'-nucleotidase: ABLL_2747.
Xanthosine <=> Xanthine. Xanthosine + Orthophosphate <=> Xanthine + alpha-D-Ribose 1-phosphate (R02297, EC 2.4.2.1). Catalysed by purine/pyrimidine-nucleoside phosphorylase: ABLL_0926, ABLL_1784.
L-Asparagine <=> L-Aspartate. L-Asparagine + H2O <=> L-Aspartate + Ammonia (R00485, EC 3.5.1.1). Catalysed by L-asparaginase: ABLL_2056.
Sulfate <=> Adenylyl sulfate. ATP + Sulfate <=> Diphosphate + Adenylyl sulfate (R00529, EC 2.7.7.4). Catalysed by sulfate adenylyltransferase subunit 1: ABLL_2807; sulfate adenylyltransferase subunit 2: ABLL_2806.
L-Asparagine <=> L-Aspartate. ATP + L-Aspartate + L-Glutamine + H2O <=> AMP + Diphosphate + L-Asparagine + L-Glutamate (R00578, EC 6.3.5.4). Catalysed by asparagine synthase (glutamine-hydrolysing): ABLL_0132.
5-Phosphoribosylamine <=> 5-Phospho-alpha-D-ribose 1-diphosphate. 5-Phosphoribosylamine + Diphosphate + L-Glutamate <=> L-Glutamine + 5-Phospho-alpha-D-ribose 1-diphosphate + H2O (R01072, EC 2.4.2.14). Catalysed by amidophosphoribosyltransferase: ABLL_2584.
L-Leucine <=> 4-Methyl-2-oxopentanoate. L-Leucine + 2-Oxoglutarate <=> 4-Methyl-2-oxopentanoate + L-Glutamate (R01090, EC 2.6.1.42). Catalysed by branched-chain amino acid aminotransferase: ABLL_0214.
Butanoyl-CoA <=> Crotonoyl-CoA. Butanoyl-CoA + FAD <=> FADH2 + Crotonoyl-CoA (R01175, EC 1.3.8.1). Catalysed by butyryl-CoA dehydrogenase: ABLL_0107.
Apo-[acyl-carrier protein] <=> Acyl-carrier protein. CoA + Apo-[acyl-carrier protein] <=> Adenosine 3',5'-bisphosphate + Acyl-carrier protein (R01625, EC 2.7.8.7). Catalysed by holo-[acyl-carrier protein] synthase: ABLL_0354.
(S)-3-Hydroxybutanoyl-CoA <=> Acetoacetyl-CoA. (S)-3-Hydroxybutanoyl-CoA + NAD+ <=> Acetoacetyl-CoA + NADH + H+ (R01975, EC 1.1.1.35). Catalysed by 3-hydroxyacyl-CoA dehydrogenase / enoyl-CoA hydratase / 3-hydroxybutyryl-CoA epimerase: ABLL_1922.
N-Acetylornithine <=> N-Acetyl-L-glutamate 5-semialdehyde. N-Acetylornithine + 2-Oxoglutarate <=> N-Acetyl-L-glutamate 5-semialdehyde + L-Glutamate (R02283, EC 2.6.1.11). Catalysed by acetylornithine/N-succinyldiaminopimelate aminotransferase: ABLL_0395, ABLL_1959.
(S)-3-Hydroxybutanoyl-CoA <=> Crotonoyl-CoA. (S)-3-Hydroxybutanoyl-CoA <=> Crotonoyl-CoA + H2O (R03026, EC 4.2.1.17). Catalysed by 3-hydroxyacyl-CoA dehydrogenase / enoyl-CoA hydratase / 3-hydroxybutyryl-CoA epimerase: ABLL_1922.
(S)-2-Methylbutanoyl-CoA <=> 2-Methylbut-2-enoyl-CoA. (S)-2-Methylbutanoyl-CoA + Acceptor <=> 2-Methylbut-2-enoyl-CoA + Reduced acceptor (R03172, EC 1.3.8.1). Catalysed by butyryl-CoA dehydrogenase: ABLL_0107.
5-Phosphoribosylamine <=> 5'-Phosphoribosylglycinamide. ATP + 5-Phosphoribosylamine + Glycine <=> ADP + Orthophosphate + 5'-Phosphoribosylglycinamide (R04144, EC 6.3.4.13). Catalysed by phosphoribosylamine---glycine ligase: ABLL_1514.
5'-Phosphoribosylglycinamide <=> 5'-Phosphoribosyl-N-formylglycinamide. 10-Formyltetrahydrofolate + 5'-Phosphoribosylglycinamide <=> Tetrahydrofolate + 5'-Phosphoribosyl-N-formylglycinamide (R04325, EC 2.1.2.2). Catalysed by phosphoribosylglycinamide formyltransferase 1: ABLL_2844.
5'-Phosphoribosyl-N-formylglycinamide <=> 2-(Formamido)-N1-(5'-phosphoribosyl)acetamidine. ATP + 5'-Phosphoribosyl-N-formylglycinamide + L-Glutamine + H2O <=> ADP + Orthophosphate + 2-(Formamido)-N1-(5'-phosphoribosyl)acetamidine + L-Glutamate (R04463, EC 6.3.5.3). Catalysed by phosphoribosylformylglycinamidine synthase subunit PurS: ABLL_2618; phosphoribosylformylglycinamidine synthase subunit PurQ / glutaminase: ABLL_2617; phosphoribosylformylglycinamidine synthase subunit PurL: ABLL_2138.
2-(Formamido)-N1-(5'-phosphoribosyl)acetamidine <=> Aminoimidazole ribotide. ATP + 2-(Formamido)-N1-(5'-phosphoribosyl)acetamidine <=> ADP + Orthophosphate + Aminoimidazole ribotide (R04208, EC 6.3.3.1). Catalysed by phosphoribosylformylglycinamidine cyclo-ligase: ABLL_0191.
5-Carboxyamino-1-(5-phospho-D-ribosyl)imidazole <=> 1-(5-Phospho-D-ribosyl)-5-amino-4-imidazolecarboxylate (R07405, EC 5.4.99.18). Catalysed by 5-(carboxyamino)imidazole ribonucleotide mutase: ABLL_2413.
1-(5-Phospho-D-ribosyl)-5-amino-4-imidazolecarboxylate <=> 1-(5'-Phosphoribosyl)-5-amino-4-(N-succinocarboxamide)-imidazole. ATP + 1-(5-Phospho-D-ribosyl)-5-amino-4-imidazolecarboxylate + L-Aspartate <=> ADP + Orthophosphate + 1-(5'-Phosphoribosyl)-5-amino-4-(N-succinocarboxamide)-imidazole (R04591, EC 6.3.2.6). Catalysed by phosphoribosylaminoimidazole-succinocarboxamide synthase: ABLL_2619.
1-(5'-Phosphoribosyl)-5-amino-4-(N-succinocarboxamide)-imidazole <=> 1-(5'-Phosphoribosyl)-5-amino-4-imidazolecarboxamide. 1-(5'-Phosphoribosyl)-5-amino-4-(N-succinocarboxamide)-imidazole <=> Fumarate + 1-(5'-Phosphoribosyl)-5-amino-4-imidazolecarboxamide (R04559, EC 4.3.2.2). Catalysed by adenylosuccinate lyase: ABLL_0078.
1-(5'-Phosphoribosyl)-5-amino-4-imidazolecarboxamide <=> 1-(5'-Phosphoribosyl)-5-formamido-4-imidazolecarboxamide. 10-Formyltetrahydrofolate + 1-(5'-Phosphoribosyl)-5-amino-4-imidazolecarboxamide <=> Tetrahydrofolate + 1-(5'-Phosphoribosyl)-5-formamido-4-imidazolecarboxamide (R04560, EC 2.1.2.3). Catalysed by phosphoribosylaminoimidazolecarboxamide formyltransferase / IMP cyclohydrolase: ABLL_2136.
5'-Phosphoribosylglycinamide <=> 5'-Phosphoribosyl-N-formylglycinamide. Formate + ATP + 5'-Phosphoribosylglycinamide <=> ADP + Orthophosphate + 5'-Phosphoribosyl-N-formylglycinamide (R06974, EC 6.3.1.21). Catalysed by phosphoribosylglycinamide formyltransferase 2: ABLL_0186.
(2S,3S)-3-Hydroxy-2-methylbutanoyl-CoA <=> 2-Methylacetoacetyl-CoA. (2S,3S)-3-Hydroxy-2-methylbutanoyl-CoA + NAD+ <=> 2-Methylacetoacetyl-CoA + NADH + H+ (R04203, EC 1.1.1.35). Catalysed by 3-hydroxyacyl-CoA dehydrogenase / enoyl-CoA hydratase / 3-hydroxybutyryl-CoA epimerase: ABLL_1922.
(2S,3S)-3-Hydroxy-2-methylbutanoyl-CoA <=> 2-Methylbut-2-enoyl-CoA. (2S,3S)-3-Hydroxy-2-methylbutanoyl-CoA <=> 2-Methylbut-2-enoyl-CoA + H2O (R04204, EC 4.2.1.17). Catalysed by 3-hydroxyacyl-CoA dehydrogenase / enoyl-CoA hydratase / 3-hydroxybutyryl-CoA epimerase: ABLL_1922.
2-Octaprenyl-6-methoxy-1,4-benzoquinone <=> 2-Octaprenyl-3-methyl-6-methoxy-1,4-benzoquinone. 2-Octaprenyl-6-methoxy-1,4-benzoquinone + S-Adenosyl-L-methionine <=> 2-Octaprenyl-3-methyl-6-methoxy-1,4-benzoquinone + S-Adenosyl-L-homocysteine (R04990). Catalysed by demethylmenaquinone methyltransferase / 2-methoxy-6-polyprenyl-1,4-benzoquinol methylase: ABLL_0566.
UDP-glucose <=> D-Glucose 1-phosphate. UTP + D-Glucose 1-phosphate <=> Diphosphate + UDP-glucose (R00289, EC 2.7.7.9). Catalysed by UTP--glucose-1-phosphate uridylyltransferase: ABLL_1069.
Enzyme N6-(dihydrolipoyl)lysine + NAD+ <=> Enzyme N6-(lipoyl)lysine + NADH + H+ (R07618, EC 1.8.1.4). Catalysed by dihydrolipoyl dehydrogenase: ABLL_1683.

Other genes on the map
ABLL_0405: putative glycerol-3-phosphate acyltransferase PlsX [K03621; EC 2.3.1.274]

Modules complete in this genome
Valine/isoleucine biosynthesis, pyruvate => valine / 2-oxobutanoate => isoleucine (M00019)
Cysteine biosynthesis, serine => cysteine (M00021)
Shikimate pathway, phosphoenolpyruvate + erythrose-4P => chorismate (M00022)
Tryptophan biosynthesis, chorismate => tryptophan (M00023)
Histidine biosynthesis, PRPP => histidine (M00026)
Pantothenate biosynthesis, valine/L-aspartate => pantothenate (M00119)
Threonine biosynthesis, aspartate => homoserine => threonine (M00018)
Heme biosynthesis, plants and bacteria, glutamate => heme (M00121)
Leucine biosynthesis, 2-oxoisovalerate => 2-oxoisocaproate (M00432)
